One subsystem of 1232659.5 (emmamglass/Bacterial_Pathogens_GENRE_Database), a genome-scale metabolic model of Haemophilus influenzae 2019: 8 reactions and 7 genes.
The model file names no subsystems; reactions are grouped by the subsystem or pathway that their identifiers have in BiGG, VMH, KEGG or MetaCyc, so a group may be only a fragment of its pathway.
Identifiers like hih:NF38_00060 are KEGG genes, often of other species, which seem to stand in for this genome's matching genes.

- D-Tagatose 6-phosphate + CTP ⇌ D-Tagatose 1,6-biphosphate + H+ + CDP in the cytosol. CTP:D-Tagatose 6-phosphate 1-phosphotransferase (EC 2.7.1.11), encoded by hih:NF38_00060.
- ITP + D-Tagatose 6-phosphate ⇌ IDP + H+ + D-Tagatose 1,6-biphosphate in the cytosol. ITP:D-Tagatose 6-phosphate 1-phosphotransferase (EC 2.7.1.11), encoded by hih:NF38_00060.
- UTP + D-Tagatose 6-phosphate ⇌ UDP + H+ + D-Tagatose 1,6-biphosphate in the cytosol. UTP:D-Tagatose 6-phosphate 1-phosphotransferase (EC 2.7.1.11), encoded by hih:NF38_00060.
- ATP + D-Tagatose 6-phosphate ⇌ ADP + H+ + D-Tagatose 1,6-biphosphate in the cytosol. ATP:D-tagatose-6-phosphate 1-phosphotransferase (EC 2.7.1.11, 2.7.1.144, 2.7.1.56), encoded by hih:NF38_00060.
- Sucrose + H2O ⇌ D-Fructose + ALPHA-D-GLUCOSE in the cytosol. Sucrose Alpha-Glucohydrolase (EC 3.2.1.10, 3.2.1.20, 3.2.1.26), encoded by rhey:FEE42_11795 or hik:HifGL_001553.
- Galactose + ATP ⇌ ADP + H+ + D-Galactose 1-phosphate in the cytosol. ATP:D-galactose 1-phosphotransferase (EC 2.7.1.6), encoded by hin:HI0819.
- UDP-glucose + D-Galactose 1-phosphate ⇌ UDP-galactose + Glucose-1-phosphate in the cytosol. UDPglucose:alpha-D-galactose-1-phosphate uridylyltransferase (EC 2.7.7.12), encoded by hif:HIBPF_14880.
- UDP-glucose ⇌ UDP-galactose in the cytosol. 4-epimerase (EC 5.1.3.2), encoded by hit:NTHI0471 or chy:CHY_0545.

Genes: hif:HIBPF_14880, hih:NF38_00060, rhey:FEE42_11795, hik:HifGL_001553, hin:HI0819, hit:NTHI0471, chy:CHY_0545

Subsystem: Galactose metabolism